Path2Models BMID000000142809: Pentose and glucuronate interconversions
Organism: Actinobacillus suis H91-0380
12 reactions and 11 genes.
The model assigns no subsystems; reactions are grouped by the KEGG pathway of their KEGG reaction, so a group may be only a fragment of its pathway. Arrows are two-way because the pipeline did not curate directions.

1. D-Ribulose-5-phosphate 3-epimerase (MNXR4653_i), EC 5.1.3.1
   D-xylulose 5-phosphate(2-) ⇌ D-ribulose 5-phosphate(2-)  (intracellular)
   Genes: ASU2_08265

2. ATP:3-dehydro-L-gulonate 6-phosphotransferase (MNXR165_i), EC 2.7.1.53
   H(+) + 3-dehydro-L-gulonate 6-phosphate + ADP ⇌ ATP + 3-dehydro-L-gulonate  (intracellular)
   Genes: ASU2_02855 or ASU2_09985

3. 3-Dehydro-L-gulonate:NAD+ 2-oxidoreductase (MNXR1722_i), EC 1.1.1.130
   H(+) + NADH(2-) + 2,3-diketogulonate ⇌ 3-dehydro-L-gulonate + NAD(+)  (intracellular)
   Genes: ASU2_10040

4. 3-Dehydro-L-gulonate:NADP+ 2-oxidoreductase (MNXR5409_i), EC 1.1.1.130
   H(+) + NADPH + 2,3-diketogulonate ⇌ NADP(+) + 3-dehydro-L-gulonate  (intracellular)
   Genes: ASU2_10040

5. L-Arabinose aldose-ketose-isomerase (MNXR765_i), EC 5.3.1.4
   L-arabinopyranose ⇌ L-Ribulose  (intracellular)
   Genes: ASU2_02065

6. L-ribulose-5-phosphate 4-epimerase (MNXR4588_i), EC 5.1.3.4
   D-xylulose 5-phosphate(2-) ⇌ L-ribulose 5-phosphate(2-)  (intracellular)
   Genes: ASU2_09080

7. L-ribulose-5-phosphate 3-epimerase (MNXR5347_i), EC 5.-.-.-, 5.1.3.1, 5.1.3.22
   L-xylulose 5-phosphate(2-) ⇌ L-ribulose 5-phosphate(2-)  (intracellular)
   Genes: ASU2_09075

8. ATP:D-xylulose 5-phosphotransferase (MNXR35620_i), EC 2.7.1.17
   H(+) + D-xylulose 5-phosphate(2-) + ADP ⇌ ATP + D-Xylulose  (intracellular)
   Genes: ASU2_08075

9. D-xylose aldose-ketose-isomerase (MNXR32596_i), EC 5.3.1.5
   D-xylose ⇌ D-Xylulose  (intracellular)
   Genes: ASU2_08080

10. UTP:alpha-D-glucose-1-phosphate uridylyltransferase (MNXR37123_i), EC 2.7.7.9
   H(+) + diphosphate(3-) + UDP-D-glucose(2-) ⇌ H(+) + UTP (3-) + alpha-D-glucose 1-phosphate(2-)  (intracellular)
   Genes: ASU2_03800

11. 3-dehydro-L-gulonate-6-phosphate carboxy-lyase (MNXR3177_i), EC 4.1.1.85
   H(+) + 3-dehydro-L-gulonate 6-phosphate ⇌ L-xylulose 5-phosphate(2-) + CO(2)  (intracellular)
   Genes: ASU2_09050

12. ATP:L-xylulose 5-phosphotransferase (MNXR35658_i), EC 2.7.1.53
   H(+) + L-xylulose 5-phosphate(2-) + ADP ⇌ ATP + L-Xylulose  (intracellular)
   Genes: ASU2_02855 or ASU2_09985

Genes: ASU2_08265, ASU2_02855, ASU2_09985, ASU2_02065, ASU2_09080, ASU2_09075, ASU2_08075, ASU2_08080, ASU2_03800, ASU2_10040, ASU2_09050